A KEGG organism pathway
Organism: Paenibacillus sp. FSL H7-0737 (Prokaryotes > Bacteria > Bacilli > Paenibacillus)
The steps and any description are KEGG's general ones. This genome's genes are matched to them by orthology.

## Reactions
  Chloroacetaldehyde => Chloroacetic acid. Chloroacetaldehyde + NAD+ + H2O <=> Chloroacetic acid + NADH + H+ (R05286, EC 1.2.1.3). Catalysed by aldehyde dehydrogenase (NAD+): H70737_29110.
  Chloroacetic acid => Glycolate. Chloroacetic acid + H2O <=> Glycolate + Hydrochloric acid (R05287, EC 3.8.1.2). Catalysed by 2-haloacid dehalogenase: H70737_04700, H70737_13345.
  trans-3-Chloro-2-propene-1-ol => trans-3-Chloroallyl aldehyde. trans-3-Chloro-2-propene-1-ol + NAD+ <=> trans-3-Chloroallyl aldehyde + NADH + H+ (R05233, EC 1.1.1.1). Catalysed by S-(hydroxymethyl)glutathione dehydrogenase / alcohol dehydrogenase: H70737_16010; acetaldehyde dehydrogenase / alcohol dehydrogenase: H70737_22150; alcohol dehydrogenase, propanol-preferring: H70737_30070.
  trans-3-Chloroallyl aldehyde => trans-3-Chloroacrylic acid. trans-3-Chloroallyl aldehyde + H2O <=> trans-3-Chloroacrylic acid + 2 H+ (R05237, EC 1.2.1.3). Catalysed by aldehyde dehydrogenase (NAD+): H70737_29110.
  cis-3-Chloro-2-propene-1-ol => cis-3-Chloroallyl aldehyde. cis-3-Chloro-2-propene-1-ol + NAD+ <=> cis-3-Chloroallyl aldehyde + NADH + H+ (R05234, EC 1.1.1.1). Catalysed by S-(hydroxymethyl)glutathione dehydrogenase / alcohol dehydrogenase: H70737_16010; acetaldehyde dehydrogenase / alcohol dehydrogenase: H70737_22150; alcohol dehydrogenase, propanol-preferring: H70737_30070.
  cis-3-Chloroallyl aldehyde => cis-3-Chloroacrylic acid. cis-3-Chloroallyl aldehyde + H2O <=> cis-3-Chloroacrylic acid + 2 H+ (R05238, EC 1.2.1.3). Catalysed by aldehyde dehydrogenase (NAD+): H70737_29110.

Name of this pathway: Chloroalkane and chloroalkene degradation - Paenibacillus sp. FSL H7-0737
KEGG pathway paej00625
Class: Metabolism > Xenobiotics biodegradation and metabolism
